One subsystem of 1496.17442.PATRIC.KEGGprot.bhi (csbl/cdifficile_diet_interactions), a genome-scale metabolic model of an organism or community that the file does not name: 7 reactions and 13 genes.
The model file names no subsystems; reactions are grouped by the subsystem or pathway that their identifiers have in BiGG, VMH, KEGG or MetaCyc, so a group may be only a fragment of its pathway.
Identifiers like sals:SLNWT_5536 are KEGG genes, often of other species, which seem to stand in for this genome's matching genes.

reaction | equation | compartment | EC | gene rule | PMID
Acyl-Coa:1,2-Diacyl-Sn-Glycerol O-Acyltransferase | Triglyceride + CoA <=> Acyl-CoA + 1,2-Diacyl-sn-glycerol | cytosol | 2.3.1.20 | sals:SLNWT_5536 | -
UDPglucose:1,2-diacylglycerol 3-D-glucosyltransferase | 1,2-Diacyl-sn-glycerol + UDP-glucose <=> Glcbeta1->3acyl2Gro + UDP | cytosol | 2.4.1.157, 2.4.1.336 | cdf:CD630_00190 or cdf:CD630_13440 or tnr:Thena_0183 or tur:AT726_09390 | -
Diglucosyl diacylglycerol synthase | UDP-glucose + Glcbeta1->3acyl2Gro <=> Diglucosyl-diacylglycerol + UDP | cytosol | 2.4.1.-, 2.4.1.315 | cdf:CD630_00190 or cdf:CD630_13440 or tur:AT726_09390 | -
ATP:1,2-diacylglycerol 3-phosphotransferase | ATP + 1,2-Diacyl-sn-glycerol <=> 1,2-diacyl-sn-glycerol 3-phosphate + ADP + H+ | cytosol | 2.7.1.107 | cdf:CD630_24390 or pdc:CDIF630_02283 or apr:Apre_0330 | -
D-Glyceraldehyde:Nad+ Oxidoreductase | H2O + NAD + D-Glyceraldehyde => NADH + 2 H+ + Glycerate | cytosol | 1.2.1.3 | cdc:CD196_2070 | -
Monoacylglycerol Acylhydrolase | Glyceride + H2O <=> Carboxylic acid + H+ + Glycerol | cytosol | 3.1.1.23, 3.1.1.79 | sdo:SD1155_03255 or pob:LPB03_09055 | -
ATP:glycerol 3-phosphotransferase | ATP + Glycerol <=> ADP + H+ + Glycerol-3-phosphate | cytosol | 2.7.1.30 | cdc:CD196_0688 or cdc:CD196_1250 | -

Genes: cdf:CD630_00190, cdf:CD630_13440, tur:AT726_09390, tnr:Thena_0183, cdf:CD630_24390, pdc:CDIF630_02283, apr:Apre_0330, sals:SLNWT_5536, cdc:CD196_0688, cdc:CD196_1250, cdc:CD196_2070, sdo:SD1155_03255, pob:LPB03_09055

Subsystem: Glycerolipid metabolism